2026097.4 (emmamglass/bacterialvaginosis_interactions): genome-scale metabolic model of Bifidobacteriaceae bacterium VN002
File 2026097.4.sbml in the GitHub repository emmamglass/bacterialvaginosis_interactions.

The model has 740 reactions, 790 metabolites and 399 genes. Metabolites by compartment: cytosol 717, extracellular 73.
The model file names no subsystems; reactions are grouped by the subsystem or pathway that their identifiers have in BiGG, VMH, KEGG or MetaCyc, so a group may be only a fragment of its pathway.

Subsystems (reactions, genes):
- Reactions with no subsystem: 90, 43
- Exchange and demand reactions: 74, 0
- Transport: 67, 0
- Purine metabolism: 60, 57
- Pyrimidine metabolism: 34, 36
- Fatty acid biosynthesis: 33, 6
- Glycolysis / Gluconeogenesis: 17, 24
- Cysteine and methionine metabolism: 15, 17
- Phenylalanine, tyrosine and tryptophan biosynthesis: 14, 17
- Pentose phosphate pathway: 14, 21
- One carbon pool by folate: 14, 9
- Starch and sucrose metabolism: 13, 15
- Arginine and proline metabolism: 13, 13
- Amino sugar and nucleotide sugar metabolism: 12, 11
- Glycine, serine and threonine metabolism: 11, 12
- Nicotinate and nicotinamide metabolism: 10, 14
- Alanine, aspartate and glutamate metabolism: 10, 13
- Pantothenate and CoA biosynthesis: 9, 6
- Terpenoid backbone biosynthesis: 9, 7
- Folate biosynthesis: 9, 4
- Fructose and mannose metabolism: 8, 8
- Porphyrin and chlorophyll metabolism: 8, 11
- Phenylalanine metabolism: 8, 8
- Peptidoglycan biosynthesis: 8, 7
- Ubiquinone and other terpenoid-quinone biosynthesis: 7, 4
- Galactose metabolism: 7, 10
- Drug metabolism - other enzymes: 6, 6
- Glycerophospholipid metabolism: 6, 5
- Sphingolipid metabolism: 6, 5
- Streptomycin biosynthesis: 6, 8
- Thiamine metabolism: 6, 4
- Riboflavin metabolism: 5, 5
- Selenocompound metabolism: 4, 11
- Propanoate metabolism: 4, 5
- Valine, leucine and isoleucine degradation: 4, 3
- Tyrosine metabolism: 4, 5
- Pyruvate metabolism: 4, 4
- Butanoate metabolism: 4, 3
- Glycerolipid metabolism: 4, 6
- Carbon fixation in photosynthetic organisms: 3, 5
- Glyoxylate and dicarboxylate metabolism: 3, 6
- Citrate cycle (TCA cycle): 3, 3
- Nitrogen metabolism: 3, 5
- Lysine biosynthesis: 3, 5
- Valine, leucine and isoleucine biosynthesis: 3, 3
- Vitamin B6 metabolism: 3, 2
- D-Glutamine and D-glutamate metabolism: 3, 5
- Aminobenzoate degradation: 3, 3
- Drug metabolism - cytochrome P450: 3, 1
- Pentose and glucuronate interconversions: 2, 5
- Methane metabolism: 2, 2
- Glutathione metabolism: 2, 1
- Fatty Acid Degradation: 2, 3
- Chloroalkane and chloroalkene degradation: 2, 3
- Biotin metabolism: 2, 2
- D-Alanine metabolism: 2, 3
- Taurine and hypotaurine metabolism: 2, 1
- Aminoacyl-tRNA biosynthesis: 2, 3
- Tryptophan metabolism: 2, 3
- Naphthalene degradation: 2, 2
- Inositol phosphate metabolism: 2, 1
- Sulfur metabolism: 2, 1
- Cyanoamino acid metabolism: 2, 1
- fructoselysine and psicoselysine degradation: 2, 0
- archaetidylserine and archaetidylethanolamine biosynthesis: 2, 0
- pyoverdine I biosynthesis: 2, 0
- Carotenoid biosynthesis: 2, 0
- hypotaurine degradation: 2, 0
- Chlorocyclohexane and chlorobenzene degradation: 1, 1
- Biosynthesis of ansamycins: 1, 2
- superpathway of seleno-compound metabolism: 1, 2
- Fatty acid elongation: 1, 1
- Steroid hormone biosynthesis: 1, 1
- Synthesis and degradation of ketone bodies: 1, 1
- cyanate degradation: 1, 1
- Styrene degradation: 1, 2
- N-Glycan biosynthesis: 1, 1
- molybdenum cofactor biosynthesis: 1, 3
- Butirosin and neomycin biosynthesis: 1, 1
- enterobacterial common antigen biosynthesis: 1, 1
- Glycosphingolipid biosynthesis - ganglio series: 1, 2
- S-methyl-5'-thioadenosine degradation III: 1, 1
- Histidine metabolism: 1, 1
- Limonene and pinene degradation: 1, 1
- Caprolactam degradation: 1, 1
- Metabolism of xenobiotics by cytochrome P450: 1, 1
- Retinol metabolism: 1, 1
- Phenylpropanoid biosynthesis: 1, 1
- lactose degradation II: 1, 2
- Ascorbate and aldarate metabolism: 1, 1
- cellulose degradation I (cellulosome): 1, 0
- superpathway of ergosterol biosynthesis I: 1, 0
- assimilatory sulfate reduction II: 1, 0
- L-methionine biosynthesis IV (archaea): 1, 0
- poly(ribitol phosphate) wall teichoic acid biosynthesis I (B. subtilis): 1, 0
- superpathay of heme b biosynthesis from glutamate: 1, 0
- superpathway of phospholipid biosynthesis I (bacteria): 1, 0
- indole-3-acetate degradation: 1, 0
- nitrogen fixation II (flavodoxin): 1, 0
- nitrite-dependent anaerobic methane oxidation: 1, 0
- iron reduction and absorption: 1, 0
- nitrogen fixation I (ferredoxin): 1, 0
- hydrogen production I: 1, 0

Biomass reaction Biomass Reaction: 0.4 Protein biosynthesis + 0.15 RNA transcription + 0.05 DNA replication + 0.05 Lipid + 0.2 Cell Wall polymer + 0.2 Cofactor Pool + 20 H2O + 20 ATP => Biomass + 20 ADP + 20 Phosphate